One subsystem of lane122s000530_shovill (franciscozorrilla/soil_auxo), a genome-scale metabolic model of an organism or community that the file does not name: 3 reactions and 1 gene.
The model file names no subsystems; reactions are grouped by the subsystem or pathway that their identifiers have in BiGG, VMH, KEGG or MetaCyc, so a group may be only a fragment of its pathway.

1. FMN dependent monooxygenase  hexanesulfonate
   Flavin mononucleotide reduced C17H21N4O9P + Hexanesulfonate + O2 => FMN C17H19N4O9P + H2O + H+ + Hexanal + Sulfite  (cytosol)
   Genes: contig00004_56
   MetaNetX MNXR99490

2. FMN dependent monooxygenase  taurine
   Flavin mononucleotide reduced C17H21N4O9P + O2 + Taurine => Aminoacetaldehyde C2H5NO + FMN C17H19N4O9P + H2O + H+ + Sulfite  (cytosol)
   Genes: contig00004_56
   MetaNetX MNXR99492

3. FmnRD dependent monooxygenase  methanesulfonate
   Flavin mononucleotide reduced C17H21N4O9P + Methanesulfonate + O2 => Formaldehyde + FMN C17H19N4O9P + H2O + H+ + Sulfite  (cytosol)
   Genes: contig00004_56
   MetaNetX MNXR99497

Subsystem: Phosphate and sulfur